Model Exported from COBRA Toolbox (hongzhonglu/yeast_GEM_multi_omics_analysis): Glycerolipid metabolism (part 1 of 2)
Organism: Saccharomyces cerevisiae S288C
188 reactions and 23 genes.

1. alcohol dehydrogenase (glycerol, NADP)
   D-glyceraldehyde + H+ + NADPH → glycerol + NADP(+)  (cytoplasm)
   Genes: YPR1 or GRE3

2. dihydroxyacetone kinase
   ATP + glycerone → ADP + dihydroxyacetone phosphate + H+  (cytoplasm)
   Genes: DAK2 or DAK1

3. glycerol-3-phosphatase
   glycerol 3-phosphate + H2O → glycerol + phosphate  (cytoplasm)
   Genes: GPP2 or GPP1

4. glycerol-3-phosphate acyltransferase (16:0), ER membrane
   2 H+ + palmitoyl-CoA + glycerol 3-phosphate → CoA + 1-acyl-sn-glycerol 3-phosphate (16:0)  (cytoplasm)
   Genes: SCT1 or GPT2
   Note: model.S(1281,1000) curated (PR #222)

5. 1-acyl-sn-glycerol-3-phosphate acyltransferase (1-16:0, 2-16:1), ER membrane
   palmitoleoyl-CoA(4-) + 1-acyl-sn-glycerol 3-phosphate (16:0) → CoA + phosphatidate (1-16:0, 2-16:1)  (cytoplasm)
   Genes: ALE1

6. glycerol-3-phosphate acyltransferase (16:1), ER membrane
   2 H+ + palmitoleoyl-CoA(4-) + glycerol 3-phosphate → CoA + 1-acyl-sn-glycerol 3-phosphate (16:1)  (cytoplasm)
   Genes: SCT1 or GPT2
   Note: model.S(1281,1001) curated (PR #222)

7. 1-acyl-sn-glycerol-3-phosphate acyltransferase (1-16:1, 2-16:1), ER membrane
   palmitoleoyl-CoA(4-) + 1-acyl-sn-glycerol 3-phosphate (16:1) → CoA + phosphatidate (1-16:1, 2-16:1)  (cytoplasm)
   Genes: ALE1

8. PA phosphatase (1-16:1, 2-16:1), ER membrane
   H2O + phosphatidate (1-16:1, 2-16:1) → 2 H+ + phosphate + diglyceride (1-16:1, 2-16:1)  (cytoplasm)
   Genes: PAH1
   Note: model.S(1281,1038) curated (PR #222)

9. diacylglycerol acyltransferase (1-16:1, 2-16:1, 3-16:0), ER membrane
   palmitoyl-CoA + diglyceride (1-16:1, 2-16:1) → CoA + triglyceride (1-16:1, 2-16:1, 3-16:0)  (cytoplasm)
   Genes: ARE1 or ARE2 or DGA1

10. diacylglycerol acyltransferase (1-16:1, 2-16:1, 3-16:1), ER membrane
   palmitoleoyl-CoA(4-) + diglyceride (1-16:1, 2-16:1) → CoA + triglyceride (1-16:1, 2-16:1, 3-16:1)  (cytoplasm)
   Genes: ARE1 or ARE2 or DGA1

11. diacylglycerol acyltransferase (1-16:1, 2-16:1, 3-18:0), ER membrane
   stearoyl-CoA + diglyceride (1-16:1, 2-16:1) → CoA + triglyceride (1-16:1, 2-16:1, 3-18:0)  (cytoplasm)
   Genes: ARE1 or ARE2 or DGA1

12. diacylglycerol acyltransferase (1-16:1, 2-16:1, 3-18:1), ER membrane
   oleoyl-CoA + diglyceride (1-16:1, 2-16:1) → CoA + triglyceride (1-16:1, 2-16:1, 3-18:1)  (cytoplasm)
   Genes: ARE1 or ARE2 or DGA1

13. PC (1-18:1, 2-18:1) diacylglycerol (1-16:1, 2-16:1) acyltransferase, ER membrane
   diglyceride (1-16:1, 2-16:1) + phosphatidylcholine (1-18:1, 2-18:1) ⇌ triglyceride (1-16:1, 2-16:1, 3-18:1) + 1-acylglycerophosphocholine (18:1)  (cytoplasm)
   Genes: LRO1

14. PC (1-18:1, 2-16:1) diacylglycerol (1-16:0, 2-18:1) acyltransferase, ER membrane
   diglyceride (1-16:0, 2-18:1) + phosphatidylcholine (1-18:1, 2-16:1) ⇌ triglyceride (1-16:0, 2-18:1, 3-16:1) + 1-acylglycerophosphocholine (18:1)  (cytoplasm)
   Genes: LRO1

15. PC (1-18:1, 2-18:1) diacylglycerol (1-16:1, 2-18:1) acyltransferase, ER membrane
   diglyceride (1-16:1, 2-18:1) + phosphatidylcholine (1-18:1, 2-18:1) ⇌ triglyceride (1-16:1, 2-18:1, 3-18:1) + 1-acylglycerophosphocholine (18:1)  (cytoplasm)
   Genes: LRO1

16. glycerol-3-phosphate acyltransferase (18:0), ER membrane
   2 H+ + stearoyl-CoA + glycerol 3-phosphate → CoA + 1-acyl-sn-glycerol 3-phosphate (18:0)  (cytoplasm)
   Genes: GPT2
   Note: model.S(1281,1002) curated (PR #222)

17. 1-acyl-sn-glycerol-3-phosphate acyltransferase (1-18:0, 2-16:1), ER membrane
   palmitoleoyl-CoA(4-) + 1-acyl-sn-glycerol 3-phosphate (18:0) → CoA + phosphatidate (1-18:0, 2-16:1)  (cytoplasm)
   Genes: ALE1

18. glycerol-3-phosphate acyltransferase (18:1), ER membrane
   2 H+ + oleoyl-CoA + glycerol 3-phosphate → CoA + 1-acyl-sn-glycerol 3-phosphate (18:1)  (cytoplasm)
   Genes: GPT2
   Note: model.S(1281,1003) curated (PR #222)

19. 1-acyl-sn-glycerol-3-phosphate acyltransferase (1-18:1, 2-16:1), ER membrane
   palmitoleoyl-CoA(4-) + 1-acyl-sn-glycerol 3-phosphate (18:1) → CoA + phosphatidate (1-18:1, 2-16:1)  (cytoplasm)
   Genes: ALE1

20. dihydroxyacetone phosphate acyltransferase (16:0), ER membrane
   2 H+ + palmitoyl-CoA + dihydroxyacetone phosphate → CoA + acylglycerone phosphate (16:0)  (cytoplasm)
   Genes: SCT1 or GPT2
   Note: model.S(1281,1004) curated (PR #222)

21. dihydroxyacetone phosphate acyltransferase (16:1), ER membrane
   2 H+ + palmitoleoyl-CoA(4-) + dihydroxyacetone phosphate → CoA + acylglycerone phosphate (16:1)  (cytoplasm)
   Genes: SCT1 or GPT2
   Note: model.S(1281,1005) curated (PR #222)

22. dihydroxyacetone phosphate acyltransferase (18:0), ER membrane
   2 H+ + stearoyl-CoA + dihydroxyacetone phosphate → CoA + acylglycerone phosphate (18:0)  (cytoplasm)
   Genes: GPT2
   Note: model.S(1281,1006) curated (PR #222)

23. dihydroxyacetone phosphate acyltransferase (18:1), ER membrane
   2 H+ + oleoyl-CoA + dihydroxyacetone phosphate → CoA + acylglycerone phosphate (18:1)  (cytoplasm)
   Genes: GPT2
   Note: model.S(1281,1007) curated (PR #222)

24. glycerol-3-phosphate acyltransferase (16:0), lipid particle
   glycerol 3-phosphate + 2 H+ + palmitoyl-CoA → CoA + 1-acyl-sn-glycerol 3-phosphate (16:0)  (cytoplasm)
   Genes: GPT2
   Note: model.S(1281,1008) curated (PR #222)

25. 1-acyl-sn-glycerol-3-phosphate acyltransferase (1-16:0, 2-18:1), lipid particle
   oleoyl-CoA + 1-acyl-sn-glycerol 3-phosphate (16:0) → CoA + phosphatidate (1-16:0, 2-18:1)  (cytoplasm)
   Genes: SLC1 or TGL4 or TGL5

26. glycerol-3-phosphate acyltransferase (16:1), lipid particle
   glycerol 3-phosphate + 2 H+ + palmitoleoyl-CoA(4-) → CoA + 1-acyl-sn-glycerol 3-phosphate (16:1)  (cytoplasm)
   Genes: GPT2
   Note: model.S(1281,1009) curated (PR #222)

27. glycerol-3-phosphate acyltransferase (18:0), lipid particle
   glycerol 3-phosphate + 2 H+ + stearoyl-CoA → CoA + 1-acyl-sn-glycerol 3-phosphate (18:0)  (cytoplasm)
   Genes: GPT2
   Note: model.S(1281,1010) curated (PR #222)

28. glycerol-3-phosphate acyltransferase (18:1), lipid particle
   glycerol 3-phosphate + 2 H+ + oleoyl-CoA → CoA + 1-acyl-sn-glycerol 3-phosphate (18:1)  (cytoplasm)
   Genes: GPT2
   Note: model.S(1281,1011) curated (PR #222)

29. dihydroxyacetone phosphate acyltransferase (16:0), lipid particle
   dihydroxyacetone phosphate + 2 H+ + palmitoyl-CoA → CoA + acylglycerone phosphate (16:0)  (cytoplasm)
   Genes: GPT2
   Note: model.S(605,1012) curated (PR #222)

30. dihydroxyacetone phosphate acyltransferase (16:1), lipid particle
   dihydroxyacetone phosphate + 2 H+ + palmitoleoyl-CoA(4-) → CoA + acylglycerone phosphate (16:1)  (cytoplasm)
   Genes: GPT2
   Note: model.S(605,1013) curated (PR #222)

31. dihydroxyacetone phosphate acyltransferase (18:0), lipid particle
   dihydroxyacetone phosphate + 2 H+ + stearoyl-CoA → CoA + acylglycerone phosphate (18:0)  (cytoplasm)
   Genes: GPT2
   Note: model.S(605,1014) curated (PR #222)

32. dihydroxyacetone phosphate acyltransferase (18:1), lipid particle
   dihydroxyacetone phosphate + 2 H+ + oleoyl-CoA → CoA + acylglycerone phosphate (18:1)  (cytoplasm)
   Genes: GPT2
   Note: model.S(605,1015) curated (PR #222)

33. PA phosphatase (1-18:1, 2-18:1), ER membrane
   H2O + phosphatidate (1-18:1, 2-18:1) → 2 H+ + phosphate + diglyceride (1-18:1, 2-18:1)  (cytoplasm)
   Genes: PAH1
   Note: model.S(1281,1043) curated (PR #222)

34. diacylglycerol acyltransferase (1-18:1, 2-18:1, 3-16:0), ER membrane
   palmitoyl-CoA + diglyceride (1-18:1, 2-18:1) → CoA + triglyceride (1-18:1, 2-18:1, 3-16:0)  (cytoplasm)
   Genes: ARE1 or ARE2 or DGA1

35. diacylglycerol acyltransferase (1-18:1, 2-18:1, 3-16:1), ER membrane
   palmitoleoyl-CoA(4-) + diglyceride (1-18:1, 2-18:1) → CoA + triglyceride (1-18:1, 2-18:1, 3-16:1)  (cytoplasm)
   Genes: ARE1 or ARE2 or DGA1

36. diacylglycerol acyltransferase (1-18:1, 2-18:1, 3-18:0), ER membrane
   stearoyl-CoA + diglyceride (1-18:1, 2-18:1) → CoA + triglyceride (1-18:1, 2-18:1, 3-18:0)  (cytoplasm)
   Genes: ARE1 or ARE2 or DGA1

37. diacylglycerol acyltransferase (1-18:1, 2-18:1, 3-18:1), ER membrane
   oleoyl-CoA + diglyceride (1-18:1, 2-18:1) → CoA + triglyceride (1-18:1, 2-18:1, 3-18:1)  (cytoplasm)
   Genes: ARE1 or ARE2 or DGA1

38. diacylglycerol acyltransferase (1-16:0, 2-16:1, 3-16:0), ER membrane
   palmitoyl-CoA + diglyceride (1-16:0, 2-16:1) → CoA + triglyceride (1-16:0, 2-16:1, 3-16:0)  (cytoplasm)
   Genes: ARE1 or ARE2 or DGA1

39. diacylglycerol acyltransferase (1-16:0, 2-18:1, 3-16:0), ER membrane
   palmitoyl-CoA + diglyceride (1-16:0, 2-18:1) → CoA + triglyceride (1-16:0, 2-18:1, 3-16:0)  (cytoplasm)
   Genes: ARE1 or ARE2 or DGA1

40. diacylglycerol acyltransferase (1-16:1, 2-18:1, 3-16:0), ER membrane
   palmitoyl-CoA + diglyceride (1-16:1, 2-18:1) → CoA + triglyceride (1-16:1, 2-18:1, 3-16:0)  (cytoplasm)
   Genes: ARE1 or ARE2 or DGA1

41. diacylglycerol acyltransferase (1-18:0, 2-16:1, 3-16:0), ER membrane
   palmitoyl-CoA + diglyceride (1-18:0, 2-16:1) → CoA + triglyceride (1-18:0, 2-16:1, 3-16:0)  (cytoplasm)
   Genes: ARE1 or ARE2 or DGA1

42. diacylglycerol acyltransferase (1-18:0, 2-18:1, 3-16:0), ER membrane
   palmitoyl-CoA + diglyceride (1-18:0, 2-18:1) → CoA + triglyceride (1-18:0, 2-18:1, 3-16:0)  (cytoplasm)
   Genes: ARE1 or ARE2 or DGA1

43. diacylglycerol acyltransferase (1-18:1, 2-16:1, 3-16:0), ER membrane
   palmitoyl-CoA + diglyceride (1-18:1, 2-16:1) → CoA + triglyceride (1-18:1, 2-16:1, 3-16:0)  (cytoplasm)
   Genes: ARE1 or ARE2 or DGA1

44. diacylglycerol acyltransferase (1-16:0, 2-16:1, 3-16:1), ER membrane
   palmitoleoyl-CoA(4-) + diglyceride (1-16:0, 2-16:1) → CoA + triglyceride (1-16:0, 2-16:1, 3-16:1)  (cytoplasm)
   Genes: ARE1 or ARE2 or DGA1

45. PE (1-18:1, 2-16:1) diacylglycerol (1-16:0, 2-16:1) acyltransferase, ER membrane
   diglyceride (1-16:0, 2-16:1) + phosphatidylethanolamine (1-18:1, 2-16:1) ⇌ triglyceride (1-16:0, 2-16:1, 3-16:1) + 1-acylglycerophosphoethanolamine (18:1)  (cytoplasm)
   Genes: LRO1

46. diacylglycerol acyltransferase (1-16:0, 2-18:1, 3-16:1), ER membrane
   palmitoleoyl-CoA(4-) + diglyceride (1-16:0, 2-18:1) → CoA + triglyceride (1-16:0, 2-18:1, 3-16:1)  (cytoplasm)
   Genes: ARE1 or ARE2 or DGA1

47. diacylglycerol acyltransferase (1-16:1, 2-18:1, 3-16:1), ER membrane
   palmitoleoyl-CoA(4-) + diglyceride (1-16:1, 2-18:1) → CoA + triglyceride (1-16:1, 2-18:1, 3-16:1)  (cytoplasm)
   Genes: ARE1 or ARE2 or DGA1

48. PE (1-16:0, 2-16:1) diacylglycerol (1-16:1, 2-18:1) acyltransferase, ER membrane
   diglyceride (1-16:1, 2-18:1) + phosphatidylethanolamine (1-16:0, 2-16:1) ⇌ triglyceride (1-16:1, 2-18:1, 3-16:1) + 1-acylglycerophosphoethanolamine (16:0)  (cytoplasm)
   Genes: LRO1

49. diacylglycerol acyltransferase (1-18:0, 2-16:1, 3-16:1), ER membrane
   palmitoleoyl-CoA(4-) + diglyceride (1-18:0, 2-16:1) → CoA + triglyceride (1-18:0, 2-16:1, 3-16:1)  (cytoplasm)
   Genes: ARE1 or ARE2 or DGA1

50. diacylglycerol acyltransferase (1-18:0, 2-18:1, 3-16:1), ER membrane
   palmitoleoyl-CoA(4-) + diglyceride (1-18:0, 2-18:1) → CoA + triglyceride (1-18:0, 2-18:1, 3-16:1)  (cytoplasm)
   Genes: ARE1 or ARE2 or DGA1

51. diacylglycerol acyltransferase (1-18:1, 2-16:1, 3-16:1), ER membrane
   palmitoleoyl-CoA(4-) + diglyceride (1-18:1, 2-16:1) → CoA + triglyceride (1-18:1, 2-16:1, 3-16:1)  (cytoplasm)
   Genes: ARE1 or ARE2 or DGA1

52. diacylglycerol acyltransferase (1-16:0, 2-16:1, 3-18:0), ER membrane
   stearoyl-CoA + diglyceride (1-16:0, 2-16:1) → CoA + triglyceride (1-16:0, 2-16:1, 3-18:0)  (cytoplasm)
   Genes: ARE1 or ARE2 or DGA1

53. diacylglycerol acyltransferase (1-16:0, 2-18:1, 3-18:0), ER membrane
   stearoyl-CoA + diglyceride (1-16:0, 2-18:1) → CoA + triglyceride (1-16:0, 2-18:1, 3-18:0)  (cytoplasm)
   Genes: ARE1 or ARE2 or DGA1

54. diacylglycerol acyltransferase (1-16:1, 2-18:1, 3-18:0), ER membrane
   stearoyl-CoA + diglyceride (1-16:1, 2-18:1) → CoA + triglyceride (1-16:1, 2-18:1, 3-18:0)  (cytoplasm)
   Genes: ARE1 or ARE2 or DGA1

55. diacylglycerol acyltransferase (1-18:0, 2-16:1, 3-18:0), ER membrane
   stearoyl-CoA + diglyceride (1-18:0, 2-16:1) → CoA + triglyceride (1-18:0, 2-16:1, 3-18:0)  (cytoplasm)
   Genes: ARE1 or ARE2 or DGA1

56. diacylglycerol acyltransferase (1-18:0, 2-18:1, 3-18:0), ER membrane
   stearoyl-CoA + diglyceride (1-18:0, 2-18:1) → CoA + triglyceride (1-18:0, 2-18:1, 3-18:0)  (cytoplasm)
   Genes: ARE1 or ARE2 or DGA1

57. diacylglycerol acyltransferase (1-18:1, 2-16:1, 3-18:0), ER membrane
   stearoyl-CoA + diglyceride (1-18:1, 2-16:1) → CoA + triglyceride (1-18:1, 2-16:1, 3-18:0)  (cytoplasm)
   Genes: ARE1 or ARE2 or DGA1

58. diacylglycerol acyltransferase (1-16:0, 2-16:1, 3-18:1), ER membrane
   oleoyl-CoA + diglyceride (1-16:0, 2-16:1) → CoA + triglyceride (1-16:0, 2-16:1, 3-18:1)  (cytoplasm)
   Genes: ARE1 or ARE2 or DGA1

59. PE (1-16:1, 2-18:1) diacylglycerol (1-16:0, 2-16:1) acyltransferase, ER membrane
   diglyceride (1-16:0, 2-16:1) + phosphatidylethanolamine (1-16:1, 2-18:1) ⇌ triglyceride (1-16:0, 2-16:1, 3-18:1) + 1-acylglycerophosphoethanolamine (16:1)  (cytoplasm)
   Genes: LRO1

60. diacylglycerol acyltransferase (1-16:0, 2-18:1, 3-18:1), ER membrane
   oleoyl-CoA + diglyceride (1-16:0, 2-18:1) → CoA + triglyceride (1-16:0, 2-18:1, 3-18:1)  (cytoplasm)
   Genes: ARE1 or ARE2 or DGA1

61. diacylglycerol acyltransferase (1-16:1, 2-18:1, 3-18:1), ER membrane
   oleoyl-CoA + diglyceride (1-16:1, 2-18:1) → CoA + triglyceride (1-16:1, 2-18:1, 3-18:1)  (cytoplasm)
   Genes: ARE1 or ARE2 or DGA1

62. diacylglycerol acyltransferase (1-18:0, 2-16:1, 3-18:1), ER membrane
   oleoyl-CoA + diglyceride (1-18:0, 2-16:1) → CoA + triglyceride (1-18:0, 2-16:1, 3-18:1)  (cytoplasm)
   Genes: ARE1 or ARE2 or DGA1

63. diacylglycerol acyltransferase (1-18:0, 2-18:1, 3-18:1), ER membrane
   oleoyl-CoA + diglyceride (1-18:0, 2-18:1) → CoA + triglyceride (1-18:0, 2-18:1, 3-18:1)  (cytoplasm)
   Genes: ARE1 or ARE2 or DGA1

64. PE (1-18:0, 2-18:1) diacylglycerol (1-18:0, 2-18:1) acyltransferase, ER membrane
   diglyceride (1-18:0, 2-18:1) + phosphatidylethanolamine (1-18:0, 2-18:1) ⇌ triglyceride (1-18:0, 2-18:1, 3-18:1) + 1-acylglycerophosphoethanolamine (18:0)  (cytoplasm)
   Genes: LRO1

65. PC (1-16:1, 2-18:1) diacylglycerol (1-18:0, 2-18:1) acyltransferase, ER membrane
   diglyceride (1-18:0, 2-18:1) + phosphatidylcholine (1-16:1, 2-18:1) ⇌ triglyceride (1-18:0, 2-18:1, 3-18:1) + 1-acylglycerophosphocholine (16:1)  (cytoplasm)
   Genes: LRO1

66. diacylglycerol acyltransferase (1-18:1, 2-16:1, 3-18:1), ER membrane
   oleoyl-CoA + diglyceride (1-18:1, 2-16:1) → CoA + triglyceride (1-18:1, 2-16:1, 3-18:1)  (cytoplasm)
   Genes: ARE1 or ARE2 or DGA1

67. lysoPA phosphatase (16:0), cytoplasm
   H2O + 1-acyl-sn-glycerol 3-phosphate (16:0) → 2 H+ + phosphate + 1-monoglyceride (16:0)  (cytoplasm)
   Genes: PHM8
   Note: model.S(601,1914) curated (PR #222)

68. lysoPA phosphatase (16:1), cytoplasm
   H2O + 1-acyl-sn-glycerol 3-phosphate (16:1) → 2 H+ + phosphate + 1-monoglyceride (16:1)  (cytoplasm)
   Genes: PHM8
   Note: model.S(601,1915) curated (PR #222)

69. lysoPA phosphatase (18:0), cytoplasm
   H2O + 1-acyl-sn-glycerol 3-phosphate (18:0) → 2 H+ + phosphate + 1-monoglyceride (18:0)  (cytoplasm)
   Genes: PHM8
   Note: model.S(601,1916) curated (PR #222)

70. lysoPA phosphatase (18:1), cytoplasm
   H2O + 1-acyl-sn-glycerol 3-phosphate (18:1) → 2 H+ + phosphate + 1-monoglyceride (18:1)  (cytoplasm)
   Genes: PHM8
   Note: model.S(601,1917) curated (PR #222)

71. lysoPA phosphatase (16:0), Golgi membrane
   H2O + 1-acyl-sn-glycerol 3-phosphate (16:0) → phosphate + 2 H+ + 1-monoglyceride (16:0)  (cytoplasm)
   Genes: LPP1
   Note: model.S(1640,1922) curated (PR #222)

72. lysoPA phosphatase (16:1), Golgi membrane
   H2O + 1-acyl-sn-glycerol 3-phosphate (16:1) → phosphate + 2 H+ + 1-monoglyceride (16:1)  (cytoplasm)
   Genes: LPP1
   Note: model.S(1640,1923) curated (PR #222)

73. lysoPA phosphatase (18:0), Golgi membrane
   H2O + 1-acyl-sn-glycerol 3-phosphate (18:0) → phosphate + 2 H+ + 1-monoglyceride (18:0)  (cytoplasm)
   Genes: LPP1
   Note: model.S(1640,1924) curated (PR #222)

74. lysoPA phosphatase (18:1), Golgi membrane
   H2O + 1-acyl-sn-glycerol 3-phosphate (18:1) → phosphate + 2 H+ + 1-monoglyceride (18:1)  (cytoplasm)
   Genes: LPP1
   Note: model.S(1640,1925) curated (PR #222)

75. lysoPE (1-16:0) oleoyl-CoA acyltransferase, lipid particle
   oleoyl-CoA + 1-acylglycerophosphoethanolamine (16:0) → CoA + phosphatidylethanolamine (1-16:0, 2-18:1)  (cytoplasm)
   Genes: TGL3

76. lysoPE (1-16:1) oleoyl-CoA acyltransferase, lipid particle
   oleoyl-CoA + 1-acylglycerophosphoethanolamine (16:1) → CoA + phosphatidylethanolamine (1-16:1, 2-18:1)  (cytoplasm)
   Genes: TGL3

77. lysoPE (1-18:0) oleoyl-CoA acyltransferase, lipid particle
   oleoyl-CoA + 1-acylglycerophosphoethanolamine (18:0) → CoA + phosphatidylethanolamine (1-18:0, 2-18:1)  (cytoplasm)
   Genes: TGL3

78. lysoPE (1-18:1) oleoyl-CoA acyltransferase, lipid particle
   oleoyl-CoA + 1-acylglycerophosphoethanolamine (18:1) → CoA + phosphatidylethanolamine (1-18:1, 2-18:1)  (cytoplasm)
   Genes: TGL3

79. PA kinase (1-16:0, 2-16:1), vacuolar membrane
   phosphatidate (1-16:0, 2-16:1) + H+ + ATP ⇌ ADP + 1,2-diacylglycerol 3-diphosphate (1-16:0, 2-16:1)  (cytoplasm)
   Note: model.S(1658,2942) curated (PR #222)

80. PA kinase (1-16:1, 2-16:1), vacuolar membrane
   phosphatidate (1-16:1, 2-16:1) + H+ + ATP ⇌ ADP + 1,2-diacylglycerol 3-diphosphate (1-16:1, 2-16:1)  (cytoplasm)
   Note: model.S(1658,2943) curated (PR #222)

81. PA kinase (1-18:0, 2-16:1), vacuolar membrane
   phosphatidate (1-18:0, 2-16:1) + H+ + ATP ⇌ ADP + 1,2-diacylglycerol 3-diphosphate (1-18:0, 2-16:1)  (cytoplasm)
   Note: model.S(1658,2944) curated (PR #222)

82. PA kinase (1-18:1, 2-16:1), vacuolar membrane
   phosphatidate (1-18:1, 2-16:1) + H+ + ATP ⇌ ADP + 1,2-diacylglycerol 3-diphosphate (1-18:1, 2-16:1)  (cytoplasm)
   Note: model.S(1658,2945) curated (PR #222)

83. PA kinase (1-16:0, 2-18:1), vacuolar membrane
   phosphatidate (1-16:0, 2-18:1) + H+ + ATP ⇌ ADP + 1,2-diacylglycerol 3-diphosphate (1-16:0, 2-18:1)  (cytoplasm)
   Note: model.S(1658,2946) curated (PR #222)

84. PA kinase (1-16:1, 2-18:1), vacuolar membrane
   phosphatidate (1-16:1, 2-18:1) + H+ + ATP ⇌ ADP + 1,2-diacylglycerol 3-diphosphate (1-16:1, 2-18:1)  (cytoplasm)
   Note: model.S(1658,2947) curated (PR #222)

85. PA kinase (1-18:0, 2-18:1), vacuolar membrane
   phosphatidate (1-18:0, 2-18:1) + H+ + ATP ⇌ ADP + 1,2-diacylglycerol 3-diphosphate (1-18:0, 2-18:1)  (cytoplasm)
   Note: model.S(1658,2948) curated (PR #222)

86. PA kinase (1-18:1, 2-18:1), vacuolar membrane
   phosphatidate (1-18:1, 2-18:1) + H+ + ATP ⇌ ADP + 1,2-diacylglycerol 3-diphosphate (1-18:1, 2-18:1)  (cytoplasm)
   Note: model.S(1658,2949) curated (PR #222)

87. Glycerol-2-phosphate phosphohydrolase
   H2O + glycerol 2-phosphate(2-) → glycerol + phosphate  (cytoplasm)

88. glycerol-1-phosphate phosphohydrolase
   H2O + glycerol 1-phosphate → glycerol + phosphate  (cytoplasm)
   Genes: GPP1 or GPP2
   Note: added after the Biolog update (PR #149); glycerol 1-phosphate_P Source

89. PA phosphatase (1-16:0, 2-16:1), Golgi membrane
   phosphatidate (1-16:0, 2-16:1) + H2O → phosphate + diglyceride (1-16:0, 2-16:1) + 2 H+  (cytoplasm)
   Genes: LPP1
   Note: model.S(1640,1052) curated (PR #222)

90. PA phosphatase (1-16:0, 2-18:1), Golgi membrane
   H2O + phosphatidate (1-16:0, 2-18:1) → phosphate + diglyceride (1-16:0, 2-18:1) + 2 H+  (cytoplasm)
   Genes: LPP1
   Note: model.S(1640,1053) curated (PR #222)

91. PA phosphatase (1-16:1, 2-16:1), Golgi membrane
   H2O + phosphatidate (1-16:1, 2-16:1) → phosphate + diglyceride (1-16:1, 2-16:1) + 2 H+  (cytoplasm)
   Genes: LPP1
   Note: model.S(1640,1054) curated (PR #222)